One subsystem of S65_minglc_871_04-11-2021 (andreas-wagner-uzh/community-assembly-2022), a genome-scale metabolic model of an organism or community that the file does not name: 3 reactions.
The model file names no subsystems; reactions are grouped by the subsystem or pathway that their identifiers have in BiGG, VMH, KEGG or MetaCyc, so a group may be only a fragment of its pathway.

1. L-2-Aminoadipate-6-semialdehyde:NADP+ 6-oxidoreductase
   H2O + NADP + Allysine => NADPH + H+ + L-2-Aminoadipate  (cytosol)

2. Butanoyl-CoA:(acceptor) 2,3-oxidoreductase
   NAD + btcoa <=> NADH + H+ + b2coa  (cytosol)

3. Acetyl-phosphate:L-lysine N6-acetyltransferase
   L-Lysine + actp => Phosphate + N6-Acetyl-L-lysine  (cytosol)

Subsystem: Lysine degradation